Unassigned in Acinetobacter baumannii OIFC087
Subsystem of AGORA2 Acinetobacter baumannii OIFC087, a genome-scale metabolic model of Acinetobacter baumannii OIFC087, version 2.01. It holds 5 reactions and 4 genes.

reaction | equation | compartment | EC | gene rule | PMID
r0318i: Propanoate:CoA ligase (AMP-forming) irreversible | ATP + H+ + Propionate → Propinol adenylate + Diphosphate | cytosol | - | ACIN5087_RS19845 | -
r0220: Propinol Adenylate:Coa Ligase (AMP-Forming) Ec:6.2.1.17 Ec:6.2.1.1 | Propinol adenylate + CoA ⇌ AMP + H+ + Propanoyl-CoA | cytosol | 6.2.1.17 | ACIN5087_RS19845 | -
r0339: ATP:(R)-Glycerate 3-Phosphotransferase Ec:2.7.1.31 | ATP + D-glycerate → 3-Phospho-D-glycerate + ADP + H+ | cytosol | 2.7.1.31 | ACIN5087_RS13035 | -
r0422: Isocitrate:NADP+ Oxidoreductase (Decarboxylating) Ec:1.1.1.42 | Isocitrate + NADP+ ⇌ oxalatosuccinate(3-) + H+ + NADPH | cytosol | 1.1.1.42 | ACIN5087_RS05525 or ACIN5087_RS05535 | -
r0082: Oxalosuccinate:NADP+ Oxidoreductase (Decarboxylating) Ec:1.1.1.42 | oxalatosuccinate(3-) + H+ → 2-Oxoglutarate + CO2 | cytosol | 1.1.1.42 | ACIN5087_RS05525 or ACIN5087_RS05535 | -